One subsystem of Path2Models BMID000000140643, a genome-scale metabolic model of Terriglobus saanensis (strain ATCC BAA-1853 / DSM 23119 / SP1PR4): 2 reactions and 5 genes.
The model assigns no subsystems; reactions are grouped by the KEGG pathway of their KEGG reaction, so a group may be only a fragment of its pathway. Arrows are two-way because the pipeline did not curate directions.

1. L-tyrosine:2-oxoglutarate aminotransferase, EC 2.6.1.1, 2.6.1.5, 2.6.1.57, 2.6.1.9
   2-oxoglutarate + L-tyrosine zwitterion <=> 3-(4-hydroxyphenyl)pyruvate + L-glutamate  (intracellular)
   Genes: AciPR4_0700 or AciPR4_0470 or AciPR4_3064

2. Prephenate:NAD+ oxidoreductase(decarboxylating), EC 1.3.1.12, 1.3.1.43, 1.3.1.52
   prephenate + NAD(+) <=> NADH(2-) + CO(2) + 3-(4-hydroxyphenyl)pyruvate  (intracellular)
   Genes: AciPR4_3861 or MetaCyc_GHYY_3913_MONOMER

Genes: AciPR4_0700, AciPR4_0470, AciPR4_3064, AciPR4_3861, MetaCyc_GHYY_3913_MONOMER

Subsystem: Novobiocin biosynthesis